Methane metabolism - Staphylococcus aureus subsp. aureus ST228/18583 (MRSA)
KEGG pathway sauy00680
Organism: Staphylococcus aureus subsp. aureus ST228/18583 (MRSA) (Prokaryotes > Bacteria > Bacilli > Staphylococcus)
Projected from a reference pathway through KEGG orthologs, so not all of it need apply to this organism.
Class: Metabolism > Energy metabolism

[Formaldehyde assimilation, ribulose monophosphate pathway (module M00345, complete in this genome)]
Step 1: D-Ribulose 5-phosphate + Formaldehyde <=> D-arabino-Hex-3-ulose 6-phosphate (R05338, EC 4.1.2.43). Catalysed by 3-hexulose-6-phosphate synthase: SAI8T7_1004410.
Step 2: D-arabino-Hex-3-ulose 6-phosphate <=> D-Fructose 6-phosphate (R05339, EC 5.3.1.27). Catalysed by 6-phospho-3-hexuloisomerase: SAI8T7_1004420.
Step 3: D-Fructose 6-phosphate => D-Fructose 1,6-bisphosphate. ATP + D-Fructose 6-phosphate <=> ADP + D-Fructose 1,6-bisphosphate (R00756, EC 2.7.1.11). Catalysed by 6-phosphofructokinase 1: pfkA (SAI8T7_1012390).
Step 4: D-Fructose 1,6-bisphosphate <=> D-Glyceraldehyde 3-phosphate. D-Fructose 1,6-bisphosphate <=> Glycerone phosphate + D-Glyceraldehyde 3-phosphate (R01068, EC 4.1.2.13). Catalysed by fructose-bisphosphate aldolase, class I: fda (SAI8T7_1019440); fructose-bisphosphate aldolase, class II: fba (SAI8T7_1015640).

[Further reactions]
Glycine => L-Serine. 5,10-Methylenetetrahydrofolate + Glycine + H2O <=> Tetrahydrofolate + L-Serine (R00945, EC 2.1.2.1). Catalysed by glycine hydroxymethyltransferase: glyA (SAI8T7_1015550).
2-Phospho-D-glycerate <=> Phosphoenolpyruvate. 2-Phospho-D-glycerate <=> Phosphoenolpyruvate + H2O (R00658, EC 4.2.1.11). Catalysed by enolase 1/2/3: eno (SAI8T7_1006110).
Acetate <=> Acetyl phosphate. ATP + Acetate <=> ADP + Acetyl phosphate (R00315, EC 2.7.2.1). Catalysed by acetate kinase: ackA (SAI8T7_1012500).
Acetyl phosphate <=> Acetyl-CoA. Acetyl-CoA + Orthophosphate <=> CoA + Acetyl phosphate (R00230, EC 2.3.1.8). Catalysed by phosphate acetyltransferase: pta (SAI8T7_1004530).
Acetate <=> Acetyl-CoA. ATP + Acetate + CoA <=> AMP + Diphosphate + Acetyl-CoA (R00235, EC 6.2.1.1). Catalysed by acetyl-CoA synthetase: acsA (SAI8T7_1012710), SAI8T7_1019460.
D-Fructose 1,6-bisphosphate => D-Fructose 6-phosphate. D-Fructose 1,6-bisphosphate + H2O <=> D-Fructose 6-phosphate + Orthophosphate (R00762, EC 3.1.3.11). Catalysed by fructose-1,6-bisphosphatase III: fbp (SAI8T7_1018710).
3-Phospho-D-glycerate => 3-Phosphonooxypyruvate. 3-Phospho-D-glycerate + NAD+ <=> 3-Phosphonooxypyruvate + NADH + H+ (R01513, EC 1.1.1.95). Catalysed by D-3-phosphoglycerate dehydrogenase / 2-oxoglutarate reductase: serA (SAI8T7_1012620).
L-Serine => 5,10-Methylenetetrahydromethanopterin. L-Serine + 5,6,7,8-Tetrahydromethanopterin <=> 5,10-Methylenetetrahydromethanopterin + Glycine + H2O (R09099, EC 2.1.2.1). Catalysed by glycine hydroxymethyltransferase: glyA.
2-Phospho-D-glycerate <=> 3-Phospho-D-glycerate (R01518, EC 5.4.2.11, 5.4.2.12). Catalysed by 2,3-bisphosphoglycerate-dependent phosphoglycerate mutase: SAI8T7_1002850, gpmA (SAI8T7_1017890); 2,3-bisphosphoglycerate-independent phosphoglycerate mutase: gpmI (SAI8T7_1006100).
Formate => CO2. Formate + NAD+ <=> H+ + CO2 + NADH (R00519, EC 1.17.1.9). Catalysed by formate dehydrogenase: SAI8T7_1001270; formate dehydrogenase major subunit: fdhF (SAI8T7_1017020).

[Modules complete in this genome]
Formaldehyde assimilation, ribulose monophosphate pathway (M00345)
